ATP-driven transport in an organism or community that the file does not name
Subsystem of microbacterium_CSC_031_model annotated_curated (pnnl-predictive-phenomics/concerto), a genome-scale metabolic model of an organism or community that the file does not name. It holds 11 reactions.
The model file names no subsystems; reactions are grouped by the subsystem or pathway that their identifiers have in BiGG, VMH, KEGG or MetaCyc, so a group may be only a fragment of its pathway.

reaction | equation | compartment | EC | gene rule | PMID
R_ARGabc: L-arginine transport via ABC system | L-Arginine [C_e] + ATP [C_c] + H2O [cytosol] => ADP [C_c] + L-Arginine [C_c] + H+ [cytosol] + Phosphate [C_c] | several | 3.6.3.21 | - | -
R_ASNabc: L-asparagine transport via ABC system | L-Asparagine [C_e] + ATP [C_c] + H2O [cytosol] => ADP [C_c] + L-Asparagine [C_c] + H+ [cytosol] + Phosphate [C_c] | several | - | - | -
R_GLYabc: Glycine transport via ABC system | ATP [C_c] + Glycine [C_e] + H2O [cytosol] => ADP [C_c] + Glycine [C_c] + H+ [cytosol] + Phosphate [C_c] | several | - | - | -
R_LYSabc: L-lysine transport via ABC system | ATP [C_c] + H2O [cytosol] + L-Lysine [C_e] => ADP [C_c] + H+ [cytosol] + L-Lysine [C_c] + Phosphate [C_c] | several | 3.6.3.21 | - | -
R_NAabc | ATP [C_c] + H2O [cytosol] + Sodium [C_e] => ADP [C_c] + H+ [cytosol] + Sodium [C_c] + Phosphate [C_c] | several | - | - | -
R_PHEabc | ATP [C_c] + H2O [cytosol] + L-Phenylalanine [C_e] => ADP [C_c] + H+ [cytosol] + L-Phenylalanine [C_c] + Phosphate [C_c] | several | - | - | -
R_RAFFabc: Raffinose transport via ABC system (import) | ATP [C_c] + H2O [cytosol] + Raffinose [C_e] => ADP [C_c] + H+ [cytosol] + Phosphate [C_c] + Raffinose [C_c] | several | - | - | -
R_SERabc: L-serine transport via ABC system | ATP [C_c] + H2O [cytosol] + L-Serine [C_e] => ADP [C_c] + H+ [cytosol] + Phosphate [C_c] + L-Serine [C_c] | several | - | - | -
R_THRabc: L-threonine transport via ABC system | ATP [C_c] + H2O [cytosol] + L-Threonine [C_e] => ADP [C_c] + H+ [cytosol] + Phosphate [C_c] + L-Threonine [C_c] | several | - | - | -
R_TRPabc | ATP [C_c] + H2O [cytosol] + L-Tryptophan [C_e] => ADP [C_c] + H+ [cytosol] + Phosphate [C_c] + L-Tryptophan [C_c] | several | - | - | -
R_TYRabc | ATP [C_c] + H2O [cytosol] + L-Tyrosine [C_e] => ADP [C_c] + H+ [cytosol] + Phosphate [C_c] + L-Tyrosine [C_c] | several | - | - | -